One subsystem of AGORA 1.03 Methanomassiliicoccus luminyensis B10, a genome-scale metabolic model of Methanomassiliicoccus luminyensis B10: 21 reactions and 7 genes.

- Ethanolamine -> acetaldehyde + Ammonium in the cytosol. Ethanolamine ammonia-lyase (EC 4.3.1.7), encoded by g.223963.CDS.829.
- Ethanolamine + phosphate -> (2-Aminoethyl)phosphonate + Hydrogen peroxide in the cytosol. Ethanolamine phosphorylase, encoded by g.223963.CDS.491.
- Acetyl-CoA + D-Glucosamine 1-phosphate -> N-Acetyl-D-glucosamine 1-phosphate + CoA + H+ in the cytosol. glucosamine-1-phosphate N-acetyltransferase (EC 2.3.1.157, 2.3.1.4), encoded by unknown gene.
- ATP + Ammonium + Undecaprenyl-diphospho-N-acetylmuramoyl-(N-acetylglucosamine)-L-alanyl-D-glutamyl-L-lysyl-D-alanyl-D-alanine -> ADP + H+ + phosphate + Undecaprenyl-diphospho-N-acetylmuramoyl-(N-acetylglucosamine)-L-alanyl-D-glutaminyl-L-lysyl-D-alanyl-D-alanine in the cytosol. glutamine synthetase (uaaAgld) (EC 6.3.1.2), encoded by g.223963.CDS.1346 or g.223963.CDS.1699.
- ATP + Ammonium + Undecaprenyl-diphospho-N-acetylmuramoyl-(N-acetylglucosamine)-L-alanyl-gamma-D-glutamyl-L-lysyl-D-alanyl-D-alanine -> ADP + H+ + phosphate + Undecaprenyl-diphospho-N-acetylmuramoyl-(N-acetylglucosamine)-L-alanyl-D-isoglutaminyl-L-lysyl-D-alanyl-D-alanine in the cytosol. glutamine synthetase (uaaGgla) (EC 6.3.1.2, 6.3.5.-), encoded by g.223963.CDS.1346 or g.223963.CDS.1699.
- D-Glucosamine 1-phosphate <-> D-Glucosamine 6-phosphate in the cytosol. phosphoglucosamine mutase (EC 5.4.2.10), encoded by g.223963.CDS.1326.
- dTDP-4-dehydro-6-deoxy-alpha-D-glucose(2-) -> dTDP-4-dehydro-6-deoxy-L-mannose(2-) in the cytosol. DTDP-4-Dehydrorhamnose 3, 5-Epimerase (EC 5.1.3.13), encoded by unknown gene.
- Peptidoglycan polymer (n-1 subunits) + Prenol-45n teichoic acid-alanine substituted <-> glycerol teichoic acid (n=45), linked, D-ala substituted + Undecaprenyl phosphate in the cytosol. Teichoic acid D-alanine substituted export, encoded by unknown gene and g.223963.CDS.144.
- Undecaprenyl phosphate + UDP-N-acetylmuramoyl-L-alanyl-D-glutamyl-meso-2,6-diaminopimeloyl-D-alanyl-D-alanine -> Undecaprenyl-diphospho-N-acetylmuramoyl-L-alanyl-D-glutamyl-meso-2,6-diaminopimeloyl-D-alanyl-D-alanine + UMP in the cytosol. phospho-N-acetylmuramoyl-pentapeptide-transferase (meso-2,6-diaminopimelate) (EC 2.7.8.13), encoded by unknown gene.
- UDP-N-acetyl-alpha-D-glucosamine(2-) + Undecaprenyl-diphospho-N-acetylmuramoyl-L-alanyl-D-glutamyl-meso-2,6-diaminopimeloyl-D-alanyl-D-alanine -> H+ + Undecaprenyl-diphospho-N-acetylmuramoyl-(N-acetylglucosamine)-L-ala-D-glu-meso-2,6-diaminopimeloyl-D-ala-D-ala + UDP in the cytosol. UDP-N-acetylglucosamine-N-acetylmuramyl-(pentapeptide)pyrophosphoryl-undecaprenol N-acetylglucosamine transferase (EC 2.4.1.227), encoded by unknown gene.
- ATP + Ammonium + Undecaprenyl-diphospho-N-acetylmuramoyl-(N-acetylglucosamine)-L-ala-D-glu-meso-2,6-diaminopimeloyl-D-ala-D-ala -> ADP + H+ + phosphate + Undecaprenyl-diphospho-N-acetylmuramoyl-(N-acetylglucosamine)-L-alanyl-D-glutaminyl-meso-2,6-diaminopimeloyl-D-alanyl-D-alanine in the cytosol. glutamine synthetase (uaagmda) (EC 6.3.1.2), encoded by g.223963.CDS.1699 or g.223963.CDS.1346.
- Peptidoglycan polymer (n-1 subunits) + H+ + Undecaprenyl-diphospho-N-acetylmuramoyl-(N-acetylglucosamine)-L-ala-D-glu-meso-2,6-diaminopimeloyl-D-ala-D-ala -> Peptidoglycan polymer (n subunits) + CO2 + Undecaprenyl diphosphate in the cytosol. Peptidoglycan subunit synthesis, encoded by unknown gene.
- H2O + Undecaprenyl diphosphate -> H+ + phosphate + Undecaprenyl phosphate in the cytosol. undecaprenyl-diphosphatase, encoded by unknown gene.
- Peptidoglycan polymer (n-1 subunits) + Prenol-45n teichoic acid-glucose substituted <-> glycerol teichoic acid (n=45), linked, glucose substituted + Undecaprenyl phosphate in the cytosol. Teichoic acid glucose substituted export, encoded by g.223963.CDS.144 and unknown gene.
- Peptidoglycan polymer (n-1 subunits) + Prenol-45n teichoic acid <-> glycerol teichoic acid (n=45), linked, unsubstituted + Undecaprenyl phosphate in the cytosol. Teichoic acid unsubstituted export, encoded by g.223963.CDS.144 and unknown gene.
- H+ + NADPH + UDP-N-acetyl-3-O-(1-carboxyvinyl)-D-glucosamine -> NADP+ + UDP-N-acetylmuramate in the cytosol. UDP-N-acetylenolpyruvoylglucosamine reductase (EC 1.3.1.98), encoded by unknown gene.
- L-alanine + ATP + UDP-N-acetylmuramate -> ADP + H+ + phosphate + UDP-N-acetylmuramoyl-L-alanine in the cytosol. UDP-N-acetylmuramoyl-L-alanine synthetase (EC 6.3.2.8), encoded by unknown gene.
- ATP + D-Glutamate + UDP-N-acetylmuramoyl-L-alanine -> ADP + H+ + phosphate + UDP-N-acetylmuramoyl-L-alanyl-D-glutamate in the cytosol. UDP-N-acetylmuramoyl-L-alanyl-D-glutamate synthetase (EC 6.3.2.9), encoded by unknown gene.
- meso-2,6-Diaminoheptanedioate + ATP + UDP-N-acetylmuramoyl-L-alanyl-D-glutamate -> ADP + H+ + phosphate + UDP-N-acetylmuramoyl-L-alanyl-D-gamma-glutamyl-meso-2,6-diaminopimelate in the cytosol. UDP-N-acetylmuramoyl-L-alanyl-D-glutamyl-meso-2,6-diaminopimelate synthetase (EC 6.3.2.13), encoded by unknown gene.
- D-Alanyl-D-alanine + ATP + UDP-N-acetylmuramoyl-L-alanyl-D-gamma-glutamyl-meso-2,6-diaminopimelate -> ADP + H+ + phosphate + UDP-N-acetylmuramoyl-L-alanyl-D-glutamyl-meso-2,6-diaminopimeloyl-D-alanyl-D-alanine in the cytosol. UDP-N-acetylmuramoyl-L-alanyl-D-glutamyl-meso-2,6-diaminopimeloyl-D-alanyl-D-alanine synthetase (EC 6.3.2.10), encoded by unknown gene.
- Farnesyl diphosphate + 8 Isopentenyl diphosphate -> 8 Diphosphate + Undecaprenyl diphosphate in the cytosol. Undecaprenyl diphosphate synthase (EC 2.5.1, 2.5.1.31, 2.5.1.), encoded by g.223963.CDS.511.

Genes: g.223963.CDS.829, g.223963.CDS.491, g.223963.CDS.1346, g.223963.CDS.1699, g.223963.CDS.1326, g.223963.CDS.144, g.223963.CDS.511

Subsystem: Cell wall biosynthesis